# Thiamine metabolism - Pseudomonas syringae CC1557
KEGG pathway psyr00730
Organism: Pseudomonas syringae CC1557 (Prokaryotes > Bacteria > other Gammaproteobacteria > Pseudomonas)
Projected from a reference pathway through KEGG orthologs, so not all of it need apply to this organism.
Class: Metabolism > Metabolism of cofactors and vitamins

Thiamine biosynthesis, prokaryotes, AIR (+ DXP/glycine) => TMP/TPP (module M00895, partly present):
(1) Sulfur-carrier protein => Adenylyl-[sulfur-carrier protein]. Reaction R07459. No gene is listed for this step.
(2) Adenylyl-[sulfur-carrier protein] => Thiocarboxy-[sulfur-carrier protein]. [Enzyme]-S-sulfanylcysteine + Adenylyl-[sulfur-carrier protein] + Reduced acceptor <=> AMP + Thiocarboxy-[sulfur-carrier protein] + [Enzyme]-cysteine + Acceptor (R07461, EC 2.8.1.4). Catalysed by tRNA uracil 4-sulfurtransferase: N018_01395.
(3) New starting compound: Glycine => Iminoglycine. Glycine + Oxygen <=> Iminoglycine + Hydrogen peroxide (R07463, EC 1.4.3.19). Catalysed by glycine oxidase: N018_12925.
(4) 1-Deoxy-D-xylulose 5-phosphate + Iminoglycine + Thiocarboxy-[sulfur-carrier protein] => 2-[(2R,5Z)-2-Carboxy-4-methylthiazol-5(2H)-ylidene]ethyl phosphate. 1-Deoxy-D-xylulose 5-phosphate + Iminoglycine + Thiocarboxy-[sulfur-carrier protein] <=> 2-[(2R,5Z)-2-Carboxy-4-methylthiazol-5(2H)-ylidene]ethyl phosphate + Sulfur-carrier protein + 2 H2O (R10247, EC 2.8.1.10). Catalysed by thiazole synthase: N018_01755.
(5) 2-[(2R,5Z)-2-Carboxy-4-methylthiazol-5(2H)-ylidene]ethyl phosphate => 2-(2-Carboxy-4-methylthiazol-5-yl)ethyl phosphate. Reaction R09977. No gene is listed for this step.
(6) New starting compound: Aminoimidazole ribotide => 4-Amino-2-methyl-5-(phosphooxymethyl)pyrimidine. Aminoimidazole ribotide + S-Adenosyl-L-methionine <=> 4-Amino-2-methyl-5-(phosphooxymethyl)pyrimidine + 5'-Deoxyadenosine + L-Methionine + Formate + CO (R03472, EC 4.1.99.17). Catalysed by phosphomethylpyrimidine synthase: N018_23375.
(7) 4-Amino-2-methyl-5-(phosphooxymethyl)pyrimidine => 4-Amino-5-hydroxymethyl-2-methylpyrimidine diphosphate. ATP + 4-Amino-2-methyl-5-(phosphooxymethyl)pyrimidine <=> ADP + 4-Amino-5-hydroxymethyl-2-methylpyrimidine diphosphate (R04509, EC 2.7.4.7). Catalysed by hydroxymethylpyrimidine/phosphomethylpyrimidine kinase: N018_22505.
(8) 4-Amino-5-hydroxymethyl-2-methylpyrimidine diphosphate + 2-(2-Carboxy-4-methylthiazol-5-yl)ethyl phosphate => Thiamin monophosphate. 4-Amino-5-hydroxymethyl-2-methylpyrimidine diphosphate + 2-(2-Carboxy-4-methylthiazol-5-yl)ethyl phosphate <=> Thiamin monophosphate + Diphosphate + CO2 (R10712, EC 2.5.1.3). Catalysed by thiamine-phosphate pyrophosphorylase: N018_22510.
(9) Thiamin monophosphate => Thiamin diphosphate. ATP + Thiamin monophosphate <=> ADP + Thiamin diphosphate (R00617, EC 2.7.4.16). Catalysed by thiamine-monophosphate kinase: N018_03450.

Thiamine salvage pathway, HMP/HET => TMP (module M00899, partly present):
(1) 5-(2-Hydroxyethyl)-4-methylthiazole => 4-Methyl-5-(2-phosphooxyethyl)thiazole. Reaction R04448. No gene is listed for this step.
(2) New starting compound: 4-Amino-5-hydroxymethyl-2-methylpyrimidine => 4-Amino-2-methyl-5-(phosphooxymethyl)pyrimidine. ATP + 4-Amino-5-hydroxymethyl-2-methylpyrimidine <=> ADP + 4-Amino-2-methyl-5-(phosphooxymethyl)pyrimidine (R03471, EC 2.7.1.49). Catalysed by hydroxymethylpyrimidine/phosphomethylpyrimidine kinase: N018_22505.
(3) 4-Amino-2-methyl-5-(phosphooxymethyl)pyrimidine => 4-Amino-5-hydroxymethyl-2-methylpyrimidine diphosphate. Reaction R04509 (N018_22505), as in step 7 of module M00895.
(4) 4-Amino-5-hydroxymethyl-2-methylpyrimidine diphosphate + 4-Methyl-5-(2-phosphooxyethyl)thiazole => Thiamin monophosphate. 4-Amino-5-hydroxymethyl-2-methylpyrimidine diphosphate + 4-Methyl-5-(2-phosphooxyethyl)thiazole <=> Diphosphate + Thiamin monophosphate (R03223, EC 2.5.1.3). Catalysed by thiamine-phosphate pyrophosphorylase: N018_22510.

Further reactions:
  Thiamin monophosphate => Thiamine. Thiamin monophosphate + H2O <=> Thiamine + Orthophosphate (R02135, EC 3.1.3.100). Catalysed by ribosome biogenesis GTPase / thiamine phosphate phosphatase: N018_23275.
  Thiamin diphosphate => Thiamin monophosphate. Thiamin diphosphate + H2O <=> Thiamin monophosphate + Orthophosphate (R00615, EC 3.6.1.-). Catalysed by ribosome biogenesis GTPase / thiamine phosphate phosphatase: N018_23275.
  Thiamin diphosphate => Thiamin triphosphate. Thiamin diphosphate + ADP <=> Thiamin triphosphate + AMP (R11319, EC 2.7.4.3). Catalysed by adenylate kinase: N018_19100.
  D-Glyceraldehyde 3-phosphate + Pyruvate => 1-Deoxy-D-xylulose 5-phosphate. Pyruvate + D-Glyceraldehyde 3-phosphate <=> 1-Deoxy-D-xylulose 5-phosphate + CO2 (R05636, EC 2.2.1.7). Catalysed by 1-deoxy-D-xylulose-5-phosphate synthase: N018_03465.
  [Enzyme]-cysteine + L-Cysteine => [Enzyme]-S-sulfanylcysteine. [Enzyme]-cysteine + L-Cysteine <=> [Enzyme]-S-sulfanylcysteine + L-Alanine (R07460, EC 2.8.1.7). Catalysed by cysteine desulfurase: N018_24725, N018_16210, N018_19510.
